One subsystem of MCF7_Zielinski_2017_core (MathCancer/PhysiCell), a genome-scale metabolic model of Homo sapiens: 12 reactions and 41 genes.
The model file names no subsystems; reactions are grouped by the subsystem or pathway that their identifiers have in BiGG, VMH, KEGG or MetaCyc, so a group may be only a fragment of its pathway.

1. enolase, EC 4.2.1.11
   D-Glycerate 2-phosphate <=> H2O + Phosphoenolpyruvate  (cytosol)
   Genes: ENO3 or ENO3 or 26237 or ENO1 or ENO2

2. pyruvate kinase, EC 2.7.1.40
   ADP + H+ + Phosphoenolpyruvate => ATP + Pyruvate  (cytosol)
   Genes: PKLR or PKLR or PKM or PKM or PKM or TMEM54

3. L-lactate dehydrogenase, EC 1.1.1.27
   H+ + Nicotinamide adenine dinucleotide - reduced + Pyruvate => L-Lactate + Nicotinamide adenine dinucleotide  (cytosol)
   Genes: LDHA or LDHB or LDHC or LDHC or LDHAL6B or LDHAL6A or UEVLD or (LDHA and LDHB)

4. hexokinase (D-glucose:ATP), EC 2.7.1.1, 2.7.1.2
   ATP + D-Glucose => ADP + D-Glucose 6-phosphate + H+  (cytosol)
   Genes: GCK or GCK or GCK or HK1 or HK1 or HK1 or HK1 or HK1 or HK2 or HK3 or HKDC1

5. glucose-6-phosphate isomerase, EC 5.3.1.9
   D-Glucose 6-phosphate => D-Fructose 6-phosphate  (cytosol)
   Genes: GPI

6. phosphofructokinase, EC 2.7.1.11
   ATP + D-Fructose 6-phosphate => ADP + D-Fructose 1,6-bisphosphate + H+  (cytosol)
   Genes: PFKL or PFKM or PFKL or (PFKL and PFKM) or (PFKL and PFKM) or PFKP or (PFKL and PFKP) or (PFKL and PFKP) or (PFKM and PFKP)

7. fructose-bisphosphate aldolase, EC 4.1.2.13
   D-Fructose 1,6-bisphosphate <=> Dihydroxyacetone phosphate + Glyceraldehyde 3-phosphate  (cytosol)
   Genes: ALDOA or ALDOC or ALDOA or ALDOA or ALDOB

8. triose-phosphate isomerase, EC 5.3.1.1
   Dihydroxyacetone phosphate <=> Glyceraldehyde 3-phosphate  (cytosol)
   Genes: TPI1 or TPI1P2

9. glyceraldehyde-3-phosphate dehydrogenase, EC 1.2.1.12, 1.2.1.59
   Glyceraldehyde 3-phosphate + Nicotinamide adenine dinucleotide + Phosphate => 3-Phospho-D-glyceroyl phosphate + H+ + Nicotinamide adenine dinucleotide - reduced  (cytosol)
   Genes: GAPDH or GAPDHS

10. phosphoglycerate kinase, EC 2.7.2.3
   3-Phospho-D-glycerate + ATP <=> 3-Phospho-D-glyceroyl phosphate + ADP  (cytosol)
   Genes: PGK1 or PGK2 or MIA3

11. pyruvate dehydrogenase, EC 1.2.1, 1.2.1.51, 1.2.4.1
   Coenzyme A + Nicotinamide adenine dinucleotide + Pyruvate => Acetyl-CoA + CO2 + Nicotinamide adenine dinucleotide - reduced  (mitochondrion)
   Genes: (DLAT and DLD and PDHX and PDHA2 and PDHB) or (DLAT and DLD and PDHX and PDHA1 and PDHB)

12. phosphoglycerate mutase, EC 5.4.2.1, 5.4.2.11, 5.4.2.12
   D-Glycerate 2-phosphate <=> 3-Phospho-D-glycerate  (cytosol)
   Genes: PGAM1 or PGAM2 or PGAM2 or BPGM or BPGM

Genes: ENO3, 26237, ENO1, ENO2, ALDOA, ALDOC, ALDOB, GAPDH, GAPDHS, GCK, HK1, HK2, HK3, HKDC1, LDHA, LDHB, LDHC, LDHAL6B, LDHAL6A, UEVLD, DLAT, DLD, PDHX, PDHA2, PDHB, PDHA1, PFKL, PFKM, PFKP, GPI, PGK1, PGK2, MIA3, PGAM1, PGAM2, BPGM, PKLR, PKM, TMEM54, TPI1, TPI1P2

Subsystem: Glycolysis / Gluconeogenesis